Organism: Mus musculus
Category: Metabolite Pathway / Metabolic

Summary
A triglyceride (TG, triacylglycerol, TAG, or triacylglyceride) is an ester derived from glycerol and three fatty acids. Triglycerides are the main constituents of body fat in humans and other animals, as well as vegetable fat. They are also present in the blood to enable the bidirectional transference of adipose fat and blood glucose from the liver, and are a major component of human skin oils. (Wikipedia) De novo biosynthesis of triglycerides is also known as the phosphatidic acid pathway, and it is mainly associated with the liver and adipose tissue. All membrane-localized enzymes are coloured dark green in the image. First, dihydroxyacetone phosphate (or glycerone phosphate) from glycolysis is used by the cytosolic enzyme glycerol-3-phosphate dehydrogenase [NAD(+)] to synthesize sn-glycerol 3-phosphate. Second, the mitochondrial outer membrane enzyme glycerol-3-phosphate acyltransferase esterifies an acyl-group to the sn-1 position of sn-glycerol 3-phosphate to form 1-acyl-sn-glycerol 3-phosphate (lysophosphatidic acid or LPA). The next three steps are localized to the endoplasmic reticulum membrane. The enzyme 1-acyl-sn-glycerol-3-phosphate acyltransferase converts LPA into phosphatidic acid (1,2-diacyl-sn-glycerol 3-phosphate) by esterifying an acyl-group to the sn-2 position of the glycerol backbone. Next, magnesium-dependent phosphatidate phosphatase catalyzes the conversion of phosphatidic acid into diacylglycerol. Last, the enzyme diacylglycerol O-acyltransferase synthesizes triacylglycerol from diacylglycerol and a fatty acyl-CoA.

Reactions among these elements
1. Dihydroxyacetone phosphate + NADH => Glycerol 3-phosphate + NAD; enzyme: Glycerol-3-phosphate dehydrogenase [NAD(+)], cytoplasmic (Gpd1)
2. Isodocosanoyl-CoA + Glycerol 3-phosphate => Coenzyme A + LysoPA(i-22:0/0:0); enzyme: Glycerol-3-phosphate acyltransferase (Gpam)
3. LysoPA(i-22:0/0:0) + Anteisoheptadecanoyl-CoA => Coenzyme A + PA(i-22:0/a-17:0); enzyme: 1-Acyl-sn-glycerol-3-phosphate acyltransferase (Agpat2)
4. PA(i-22:0/a-17:0) + Water => DG(i-22:0/a-17:0/0:0) + Phosphate; enzyme: Phosphatidate phosphatase (Lpin1)

Proteins
Glycerol-3-phosphate dehydrogenase [NAD(+)], cytoplasmic (Gpd1, P13707)

Metabolites
Anteisoheptadecanoyl-CoA; Coenzyme A; DG(i-22:0/a-17:0/0:0); Dihydroxyacetone phosphate; Glycerol 3-phosphate; Hydrogen Ion; Isodocosanoyl-CoA; LysoPA(i-22:0/0:0); NAD; NADH; PA(i-22:0/a-17:0); Phosphate; TG(i-22:0/a-17:0/16:0); Water

References
PMID 3027100, PMID 3755721, PMID 3015943, PMID 1721057, PMID 16682971, PMID 16141072, PMID 9299423, PMID 14656967, PMID 15367102, PMID 11792863, PMID 11138012, PMID 9789033

Pathway: De Novo Triacylglycerol Biosynthesis TG(i-22:0/a-17:0/16:0) (SMP0149061)